Arginine and proline metabolism in Neisseria zoodegmatis
Subsystem of 326523.5 (emmamglass/ProbioticsAndWomensHealth), a genome-scale metabolic model of Neisseria zoodegmatis. It holds 29 reactions and 28 genes.
The model file names no subsystems; reactions are grouped by the subsystem or pathway that their identifiers have in BiGG, VMH, KEGG or MetaCyc, so a group may be only a fragment of its pathway.
Gene identifiers with a prefix, such as nma:NMA1129, appear to be sequence matches in KEGG and can belong to other species.

1. Creatinine iminohydrolase (rxn02090_c), EC 3.5.4.1, 3.5.4.21
   Creatinine + H2O + H+ <=> N-Methylhydantoin + NH3  (cytosol)
   Genes: nma:NMA1129

2. L-erythro-4-Hydroxyglutamate:2-oxoglutarate aminotransferase (rxn32253_c), EC 2.6.1.1, 2.6.1.23
   (2S,4R)-2-amino-4-hydroxypentanedioate + 2-Oxoglutarate <=> (2R)-2-hydroxy-4-oxopentanedioate + L-Glutamate  (cytosol)
   Genes: nzo:SAMEA4504057_1471

3. 2-N-acetyl-L-ornithine:L-glutamate N-acetyltransferase (rxn38121_c), EC 2.3.1.35
   N-Acetylornithine + L-Glutamate <=> Ornithine + N-Acetyl-L-glutamate  (cytosol)
   Genes: nzo:SAMEA4504057_2216

4. Carbamoyl-phosphate:L-ornithine carbamoyltransferase (rxn28051_c), EC 2.1.3.3
   Ornithine + Carbamoylphosphate => Citrulline + Phosphate + H+  (cytosol)
   Genes: nzo:SAMEA4504057_0796

5. ACETYLGLUTKIN-RXN (rxn30332_c), EC 2.7.2.8
   ATP + N-Acetyl-L-glutamate <=> n-acetylglutamyl-phosphate + ADP  (cytosol)
   Genes: nzo:SAMEA4504057_1852

6. N-Acetyl-G-Glutamyl-Phosphate Reductase, Irreversible, Mitochondrial (rxn30339_c), EC 1.2.1.38
   NADPH + H+ + n-acetylglutamyl-phosphate <=> NADP + Phosphate + 2-Acetamido-5-oxopentanoate  (cytosol)
   Genes: nzo:SAMEA4504057_0839

7. 2-N-acetyl-L-ornithine:2-oxoglutarate 5-aminotransferase (rxn30089_c), EC 2.6.1.11
   2-Oxoglutarate + N-Acetylornithine <=> 2-Acetamido-5-oxopentanoate + L-Glutamate  (cytosol)
   Genes: nzo:SAMEA4504057_1742

8. Amino-Acid N-Acetyltransferase (rxn33610_c), EC 2.3.1.1
   Acetyl-CoA + L-Glutamate => CoA + H+ + N-Acetyl-L-glutamate  (cytosol)
   Genes: nzo:SAMEA4504057_2216 or nzo:SAMEA4504057_0644 or dsa:Desal_3659

9. ATP-L-glutamate 5-phosphotransferase (rxn38123_c), EC 2.7.2.11
   ATP + L-Glutamate <=> L-Glutamyl 5-phosphate + ADP  (cytosol)
   Genes: nzo:SAMEA4504057_0228

10. Glutamate-5-Semialdehyde Dehydrogenase, Glyoxysome (rxn34567_c), EC 1.2.1.41
   NADPH + H+ + L-Glutamyl 5-phosphate => NADP + Phosphate + L-Glutamate5-semialdehyde  (cytosol)
   Genes: nzo:SAMEA4504057_1354

11. L-Glutamate 5-semialdehyde:NAD+ oxidoreductase (rxn33820_c), EC 1.2.1.88, 1.5.1.12
   L-Glutamate5-semialdehyde + H2O + NAD <=> NADH + L-Glutamate + 2 H+  (cytosol)
   Genes: nzo:SAMEA4504057_0804

12. 1-pyrroline-5-carboxylate reductase (rxn38909_c), EC 1.5.1.2
   L-Proline + NADP <=> 1-Pyrroline-5-carboxylate + NADPH + 2 H+  (cytosol)
   Genes: nzo:SAMEA4504057_0334 or aka:TKWG_11425 or bof:FQV39_32735

13. 1-pyrroline-5-carboxylate reductase (rxn38910_c), EC 1.5.1.2
   NAD + L-Proline <=> NADH + 2 H+ + 1-Pyrroline-5-carboxylate  (cytosol)
   Genes: nzo:SAMEA4504057_0334 or aka:TKWG_11425 or bof:FQV39_32735

14. HPROa (rxn30397_c), EC 1.5.1.2
   trans-4-Hydroxy-L-proline + NAD <=> 3-Hydroxy-L-1-pyrroline-5-carboxylate + NADH + 2 H+  (cytosol)
   Genes: nzo:SAMEA4504057_0334 or aka:TKWG_11425 or bof:FQV39_32735

15. L-hydroxyproline dehydrogenase (NADP) (rxn30398_c), EC 1.5.1.2
   NADP + trans-4-Hydroxy-L-proline <=> NADPH + 2 H+ + 3-Hydroxy-L-1-pyrroline-5-carboxylate  (cytosol)
   Genes: nzo:SAMEA4504057_0334 or aka:TKWG_11425 or bof:FQV39_32735

16. Urea-1-carboxylate amidohydrolase (rxn00002_c), EC 3.5.1.54
   Allophanate + H2O + 3 H+ => 2 CO2 + 2 NH3  (cytosol)
   Genes: ret:RHE_PC00188 or acb:A1S_1269 or ndp:E2C04_14660

17. ARGDC (rxn35371_c), EC 4.1.1.19
   L-Arginine + H+ <=> Agmatine + CO2  (cytosol)
   Genes: nzo:SAMEA4504057_0608

18. Agmatinase (rxn33452_c), EC 3.5.3.11
   H2O + Agmatine => Urea + Putrescine  (cytosol)
   Genes: nzo:SAMEA4504057_1499

19. rxn05124 (rxn05124_c), EC 1.4.3.-, 1.4.3.M3
   gamma-L-Glutamylputrescine + H2O + O2 => gamma-glutamyl-gamma-butyraldehyde + NH3 + H2O2  (cytosol)
   Genes: bac:BamMC406_5161

20. rxn05126 (rxn05126_c), EC 1.2.1.-
   H2O + NAD + gamma-glutamyl-gamma-butyraldehyde <=> gamma-Glutamyl-GABA + NADH + 2 H+  (cytosol)
   Genes: nzo:SAMEA4504057_0101

21. gamma-glutamyl-gamma aminobutyric acid dehydrogenase (rxn05127_c), EC 1.2.1.-
   H2O + NADP + gamma-glutamyl-gamma-butyraldehyde <=> NADPH + 2 H+ + gamma-Glutamyl-GABA  (cytosol)
   Genes: nzo:SAMEA4504057_0101

22. trans-4-Hydroxy-L-proline 2-epimerase (rxn02360_c), EC 5.1.1.8
   trans-4-Hydroxy-L-proline <=> cis-4-Hydroxy-D-proline  (cytosol)
   Genes: nzo:SAMEA4504057_0104

23. N4-Acetylaminobutanal:NAD+ oxidoreductase (rxn33696_c), EC 1.2.1.3
   N4-Acetylaminobutanal + H2O + NAD <=> 4-Acetamidobutanoate + NADH + 2 H+  (cytosol)
   Genes: nzo:SAMEA4504057_1557

24. L-erythro-4-Hydroxyglutamate:NAD+ oxidoreductase (rxn03424_c), EC 1.5.1.12, 1.5.99.8
   4-Hydroxy-L-glutamate + NADH + 2 H+ <=> L-4-Hydroxyglutamatesemialdehyde + H2O + NAD  (cytosol)
   Genes: nzo:SAMEA4504057_0804

25. 4-Guanidinobutanamide amidohydrolase (rxn38142_c), EC 3.5.1.4
   4-Guanidinobutanamide + H2O => 4-Guanidinobutanoate + NH3  (cytosol)
   Genes: lagg:B0E33_10030 or vei:Veis_0353

26. 1-Pyrroline-4-hydroxy-2-carboxylate aminohydrolase (decyclizing) (rxn01635_c), EC 3.5.4.22
   NH3 + 2,5-Dioxopentanoate => 1-Pyrroline-4-hydroxy-2-carboxylate + H2O + H+  (cytosol)
   Genes: rep:IE4803_PD00045

27. Spermidine Dehydrogenase (rxn34581_c), EC 1.5.3.14, 1.5.99.6
   H2O + O2 + Spermidine => 1,3-Propanediamine + H2O2 + 4-Aminobutanal  (cytosol)
   Genes: nzo:SAMEA4504057_0868

28. 4-Aminobutyraldehyde:NAD+ oxidoreductase (rxn33132_c), EC 1.2.1.3
   4-Aminobutanal + H2O + NADP <=> GABA + NADPH + 2 H+  (cytosol)
   Genes: nzo:SAMEA4504057_1557

29. 1-pyrroline dehydrogenase (rxn30209_c), EC 1.2.1.-, 1.2.1.19, 1.2.1.3
   H2O + NAD + 4-Aminobutanal <=> NADH + 2 H+ + GABA  (cytosol)
   Genes: nzo:SAMEA4504057_1557